One subsystem of Model Exported from COBRA Toolbox (hongzhonglu/yeast_GEM_multi_omics_analysis), a genome-scale metabolic model of Saccharomyces cerevisiae S288C: 30 reactions and 6 genes.

reaction | equation | compartment | EC | gene rule | PMID
(1->3)-beta-D-glucan transport | (1->3)-beta-D-glucan (s_0001) <=> (1->3)-beta-D-glucan (s_0002) | cytoplasm | - | - | -
ATP transport, cytoplasm-cell envelope | ATP (s_0434) <=> ATP (s_2856) | cytoplasm | - | - | -
ADP transport, cytoplasm-cell envelope | ADP (s_0394) <=> ADP (s_3324) | cytoplasm | - | - | -
H+ transport, cytoplasm-cell envelope | H+ (s_0794) <=> H+ (s_0793) | cytoplasm | - | - | -
H2O transport, cytoplasm-cell envelope | H2O (s_0803) <=> H2O (s_3449) | cytoplasm | - | AQY2 or YLL053C or AQY1 | -
phosphate transport, cytoplasm-cell envelope | phosphate (s_1322) <=> phosphate (s_3536) | cytoplasm | - | PHO87 or PHO90 or PHO84 | -
palmitate transport, cell envelope-cytoplasm | palmitate (s_3463) <=> palmitate (s_1286) | cytoplasm | - | - | -
palmitoleate transport, cell envelope-cytoplasm | palmitoleate (s_3451) <=> palmitoleate (s_1293) | cytoplasm | - | - | -
stearate transport, cell envelope-cytoplasm | stearate (s_3464) <=> stearate (s_1449) | cytoplasm | - | - | -
oleate transport, cell envelope-cytoplasm | oleate (s_3459) <=> oleate (s_1260) | cytoplasm | - | - | -
icosanoyl-CoA transport, cell envelope-cytoplasm | icosanoyl-CoA (s_2861) <=> icosanoyl-CoA (s_2878) | cytoplasm | - | - | -
docosanoyl-CoA transport, cell envelope-cytoplasm | docosanoyl-CoA (s_2863) <=> docosanoyl-CoA (s_2880) | cytoplasm | - | - | -
tetracosanoyl-CoA transport, cell envelope-cytoplasm | tetracosanoyl-CoA (s_2865) <=> tetracosanoyl-CoA (s_1479) | cytoplasm | - | - | -
hexacosanoyl-CoA transport, cell envelope-cytoplasm | hexacosanoyl-CoA (s_2867) <=> hexacosanoyl-CoA (s_0816) | cytoplasm | - | - | -
1-phosphatidyl-1D-myo-inositol 4,5-bisphosphate (1-16:0, 2-16:1) transport, cell envelope-cytoplasm | 1-phosphatidyl-1D-myo-inositol 4,5-bisphosphate (1-16:0, 2-16:1) (s_3408) <=> 1-phosphatidyl-1D-myo-inositol 4,5-bisphosphate (1-16:0, 2-16:1) (s_3496) | cytoplasm | - | - | -
1-phosphatidyl-1D-myo-inositol 4,5-bisphosphate (1-16:1, 2-16:1) transport, cell envelope-cytoplasm | 1-phosphatidyl-1D-myo-inositol 4,5-bisphosphate (1-16:1, 2-16:1) (s_3409) <=> 1-phosphatidyl-1D-myo-inositol 4,5-bisphosphate (1-16:1, 2-16:1) (s_3499) | cytoplasm | - | - | -
1-phosphatidyl-1D-myo-inositol 4,5-bisphosphate (1-18:0, 2-16:1) transport, cell envelope-cytoplasm | 1-phosphatidyl-1D-myo-inositol 4,5-bisphosphate (1-18:0, 2-16:1) (s_3410) <=> 1-phosphatidyl-1D-myo-inositol 4,5-bisphosphate (1-18:0, 2-16:1) (s_3501) | cytoplasm | - | - | -
1-phosphatidyl-1D-myo-inositol 4,5-bisphosphate (1-18:1, 2-16:1) transport, cell envelope-cytoplasm | 1-phosphatidyl-1D-myo-inositol 4,5-bisphosphate (1-18:1, 2-16:1) (s_3411) <=> 1-phosphatidyl-1D-myo-inositol 4,5-bisphosphate (1-18:1, 2-16:1) (s_3503) | cytoplasm | - | - | -
1-phosphatidyl-1D-myo-inositol 4,5-bisphosphate (1-16:0, 2-18:1) transport, cell envelope-cytoplasm | 1-phosphatidyl-1D-myo-inositol 4,5-bisphosphate (1-16:0, 2-18:1) (s_3412) <=> 1-phosphatidyl-1D-myo-inositol 4,5-bisphosphate (1-16:0, 2-18:1) (s_3505) | cytoplasm | - | - | -
1-phosphatidyl-1D-myo-inositol 4,5-bisphosphate (1-16:1, 2-18:1) transport, cell envelope-cytoplasm | 1-phosphatidyl-1D-myo-inositol 4,5-bisphosphate (1-16:1, 2-18:1) (s_3413) <=> 1-phosphatidyl-1D-myo-inositol 4,5-bisphosphate (1-16:1, 2-18:1) (s_3507) | cytoplasm | - | - | -
1-phosphatidyl-1D-myo-inositol 4,5-bisphosphate (1-18:0, 2-18:1) transport, cell envelope-cytoplasm | 1-phosphatidyl-1D-myo-inositol 4,5-bisphosphate (1-18:0, 2-18:1) (s_3414) <=> 1-phosphatidyl-1D-myo-inositol 4,5-bisphosphate (1-18:0, 2-18:1) (s_3509) | cytoplasm | - | - | -
1-phosphatidyl-1D-myo-inositol 4,5-bisphosphate (1-18:1, 2-18:1) transport, cell envelope-cytoplasm | 1-phosphatidyl-1D-myo-inositol 4,5-bisphosphate (1-18:1, 2-18:1) (s_3415) <=> 1-phosphatidyl-1D-myo-inositol 4,5-bisphosphate (1-18:1, 2-18:1) (s_3511) | cytoplasm | - | - | -
1-phosphatidyl-1D-myo-inositol 4-phosphate (1-16:0, 2-16:1) transport, cell envelope-cytoplasm | 1-phosphatidyl-1D-myo-inositol 4-phosphate (1-16:0, 2-16:1) (s_3325) <=> 1-phosphatidyl-1D-myo-inositol 4-phosphate (1-16:0, 2-16:1) (s_3576) | cytoplasm | - | - | -
1-phosphatidyl-1D-myo-inositol 4-phosphate (1-16:1, 2-16:1) transport, cell envelope-cytoplasm | 1-phosphatidyl-1D-myo-inositol 4-phosphate (1-16:1, 2-16:1) (s_3327) <=> 1-phosphatidyl-1D-myo-inositol 4-phosphate (1-16:1, 2-16:1) (s_3577) | cytoplasm | - | - | -
1-phosphatidyl-1D-myo-inositol 4-phosphate (1-18:0, 2-16:1) transport, cell envelope-cytoplasm | 1-phosphatidyl-1D-myo-inositol 4-phosphate (1-18:0, 2-16:1) (s_3329) <=> 1-phosphatidyl-1D-myo-inositol 4-phosphate (1-18:0, 2-16:1) (s_3578) | cytoplasm | - | - | -
1-phosphatidyl-1D-myo-inositol 4-phosphate (1-18:1, 2-16:1) transport, cell envelope-cytoplasm | 1-phosphatidyl-1D-myo-inositol 4-phosphate (1-18:1, 2-16:1) (s_3331) <=> 1-phosphatidyl-1D-myo-inositol 4-phosphate (1-18:1, 2-16:1) (s_3579) | cytoplasm | - | - | -
1-phosphatidyl-1D-myo-inositol 4-phosphate (1-16:0, 2-18:1) transport, cell envelope-cytoplasm | 1-phosphatidyl-1D-myo-inositol 4-phosphate (1-16:0, 2-18:1) (s_3333) <=> 1-phosphatidyl-1D-myo-inositol 4-phosphate (1-16:0, 2-18:1) (s_3580) | cytoplasm | - | - | -
1-phosphatidyl-1D-myo-inositol 4-phosphate (1-16:1, 2-18:1) transport, cell envelope-cytoplasm | 1-phosphatidyl-1D-myo-inositol 4-phosphate (1-16:1, 2-18:1) (s_3335) <=> 1-phosphatidyl-1D-myo-inositol 4-phosphate (1-16:1, 2-18:1) (s_3581) | cytoplasm | - | - | -
1-phosphatidyl-1D-myo-inositol 4-phosphate (1-18:0, 2-18:1) transport, cell envelope-cytoplasm | 1-phosphatidyl-1D-myo-inositol 4-phosphate (1-18:0, 2-18:1) (s_3337) <=> 1-phosphatidyl-1D-myo-inositol 4-phosphate (1-18:0, 2-18:1) (s_3582) | cytoplasm | - | - | -
1-phosphatidyl-1D-myo-inositol 4-phosphate (1-18:1, 2-18:1) transport, cell envelope-cytoplasm | 1-phosphatidyl-1D-myo-inositol 4-phosphate (1-18:1, 2-18:1) (s_3339) <=> 1-phosphatidyl-1D-myo-inositol 4-phosphate (1-18:1, 2-18:1) (s_3583) | cytoplasm | - | - | -

Genes: AQY2, YLL053C, AQY1, PHO87, PHO90, PHO84

Subsystem: Transport [c, ce]